Inorganic Ion Transport and Metabolism in Streptococcus pneumoniae R6
Subsystem of EMBL GEMs Streptococcus pneumoniae R6, a genome-scale metabolic model of Streptococcus pneumoniae R6. It holds 7 reactions and 5 genes.
The model file names no subsystems; reactions are grouped by the subsystem or pathway that their identifiers have in BiGG, VMH, KEGG or MetaCyc, so a group may be only a fragment of its pathway.

reaction | equation | compartment | EC | gene rule | PMID
Chloride transport out via proton antiport (2:1) (periplasm) | H+ [cytosol] + 2 Chloride [periplasm] => 2 Chloride [cytosol] + H+ [periplasm] | several | - | NP_358639.1 | -
Hydrogen sulfide oxidation | Hydrogen sulfide + 2 O2 => 2 H+ + Sulfate | cytosol | - | - | -
Potassium transport in via proton symport (periplasm) | H+ [periplasm] + Potassium [periplasm] => H+ [cytosol] + Potassium [cytosol] | several | - | NP_358021.1 | -
Magnesium (Mg+2) ABC transporter (ubtake, periplasm) | ATP [cytosol] + H2O [cytosol] + Magnesium [periplasm] => ADP [cytosol] + H+ [cytosol] + Magnesium [cytosol] + Phosphate [cytosol] | several | 3.6.3.2 | NP_359003.1 or NP_359233.1 | -
Ammonia reversible transport (periplasm) | Ammonium [periplasm] <=> Ammonium [cytosol] | several | - | none (spontaneous) | -
Copper (Cu+2) ABC transporter (periplasm) | ATP [cytosol] + Cu2+ [cytosol] + H2O [cytosol] => ADP [cytosol] + H+ [cytosol] + Phosphate [cytosol] + Cu2+ [periplasm] | several | 3.6.3.4 | NP_358235.1 | -
Copper transport in via permease (no H+) | Cu2+ [periplasm] => Cu2+ [cytosol] | several | - | - | -

Genes: NP_358639.1, NP_358235.1, NP_358021.1, NP_359003.1, NP_359233.1